AGORA2 Staphylococcus aureus M0279: Terpenoid backbone biosynthesis
Organism: Staphylococcus aureus M0279
8 reactions and 5 genes.

1. 1-deoxy-D-xylulose 5-phosphate synthase, EC 4.1.3.37
   Glyceraldehyde 3-phosphate + H+ + Pyruvate => CO2 + 1-deoxy-D-xylulose 5-phosphate  (cytosol)

2. geranylgeranyltranstransferase, EC 2.5.1.81
   2-trans,6-trans,10-trans-geranylgeranyl diphosphate(3-) + Isopentenyl diphosphate => all-trans-Pentaprenyl diphosphate + Diphosphate  (cytosol)
   Genes: B959_RS08730 or B959_RS08740

3. trans-pentaprenyltranstransferase, EC 2.5.1.90
   Isopentenyl diphosphate + all-trans-Pentaprenyl diphosphate => all-trans-Hexaprenyl diphosphate + Diphosphate  (cytosol)
   Genes: B959_RS08730 or B959_RS08740

4. trans-hexaprenyltranstransferase, EC 2.5.1.30
   all-trans-Hexaprenyl diphosphate + Isopentenyl diphosphate => all-trans-Heptaprenyl diphosphate + Diphosphate  (cytosol)
   Genes: B959_RS08730 and B959_RS08740

5. all-trans-Heptaprenyltransferase, EC 2.5.1.90
   all-trans-Heptaprenyl diphosphate + Isopentenyl diphosphate => all-trans-Octaprenyl diphosphate + Diphosphate  (cytosol)

6. 2-C-methyl-D-erythritol 4-phosphate cytidylyltransferase, EC 2.7.7.60
   2-C-methyl-D-erythritol 4-phosphate + CTP + H+ => 4-(cytidine 5-diphospho)-2-C-methyl-D-erythritol + Diphosphate  (cytosol)
   Genes: B959_RS16305 or B959_RS16285

7. 4-(cytidine 5-diphospho)-2-C-methyl-D-erythritol kinase, EC 2.7.1.148
   4-(cytidine 5-diphospho)-2-C-methyl-D-erythritol + ATP => 2-phospho-4-(cytidine 5-diphospho)-2-C-methyl-D-erythritol + ADP + H+  (cytosol)
   Genes: B959_RS17360

8. prenyl transferase, EC 2.5.1.30
   Farnesyl diphosphate + 4 Isopentenyl diphosphate => all-trans-Heptaprenyl diphosphate + 4 Diphosphate  (cytosol)

Genes: B959_RS17360, B959_RS08730, B959_RS08740, B959_RS16305, B959_RS16285